One subsystem of new_model_v2 (LewisLabUCSD/celegans_reconciliation), a genome-scale metabolic model of an organism or community that the file does not name: 5 reactions and 5 genes.

reaction | equation | compartment | EC | gene rule | PMID
Pantothenate kinase | (R)-pantothenate + ATP → D-4-Phosphopantothenate + 2 H+ + ADP | cytosol | 2.7.1.33 | C42D8.3 | -
Phosphopantothenate--cysteine ligase | D-4-Phosphopantothenate + L-cysteine + CTP ⇌ N-((R)-4-Phosphopantothenoyl)-L-cysteine + Diphosphate + H+ + CMP | cytosol | 6.3.2.5 | Y71H2AM.6 | -
Phosphopantothenoylcysteine decarboxylase | N-((R)-4-Phosphopantothenoyl)-L-cysteine + H+ ⇌ CO2 + Pantetheine 4-phosphate | cytosol | 4.1.1.36 | F25H9.6 | -
Pantetheine-phosphate adenylyltransferase | Pantetheine 4-phosphate + ATP → Diphosphate + Dephospho-CoA | cytosol | 2.7.7.3 | Y65B4A.8 | -
Dephospho-CoA kinase | ATP + Dephospho-CoA → 2 H+ + ADP + CoA | cytosol | 2.7.1.24 | (Y65B4A.8) or (T05G5.5) | -

Subsystem: coenzyme A biosynthesis